AGORA2 Mycobacterium abscessus subsp bolletii 50594: Phenylalanine metabolism
Organism: Mycobacterium abscessus subsp bolletii 50594
13 reactions and 20 genes.
Reactions are grouped by the subsystem they have in other AGORA2 strains.

1. 3-deoxy-D-arabino-heptulosonate 7-phosphate synthetase (DDPA), EC 4.1.2.15
   D-Erythrose 4-phosphate + Water + Phosphoenolpyruvate → 2-Dehydro-3-deoxy-D-arabino-heptonate 7-phosphate + hydrogenphosphate  (cytoplasm)
   Genes: unknown gene and MASS_RS10240 and unknown gene

2. 3-dehydroquinate synthase (DHQS), EC 4.2.3.4
   2-Dehydro-3-deoxy-D-arabino-heptonate 7-phosphate → 3-Dehydroquinate + hydrogenphosphate  (cytoplasm)
   Genes: MASS_RS14240

3. 3-dehydroquinate dehydratase, irreversible (DHQTi), EC 4.2.1.10
   3-Dehydroquinate → 3-Dehydroshikimate + Water  (cytoplasm)
   Genes: MASS_RS14235

4. shikimate dehydrogenase (SHK3Dr), EC 1.1.1.25
   3-Dehydroshikimate + proton + Nicotinamide adenine dinucleotide phosphate - reduced ⇌ Nicotinamide adenine dinucleotide phosphate + Shikimate  (cytoplasm)
   Genes: MASS_RS14275

5. shikimate kinase (SHKK), EC 2.7.1.71
   ATP + Shikimate → ADP + proton + Shikimate 5-phosphate  (cytoplasm)
   Genes: 1303024.3.2859_1.peg

6. 3-phosphoshikimate 1-carboxyvinyltransferase (PSCVT), EC 2.5.1.19
   Phosphoenolpyruvate + Shikimate 5-phosphate ⇌ 5-O-(1-Carboxyvinyl)-3-phosphoshikimate + hydrogenphosphate  (cytoplasm)
   Genes: 1303024.3.3663.peg

7. chorismate synthase (CHORS), EC 4.2.3.5
   5-O-(1-Carboxyvinyl)-3-phosphoshikimate → chorismate + hydrogenphosphate  (cytoplasm)
   Genes: 1303024.3.2860_9.peg

8. chorismate mutase (CHORM), EC 5.4.99.5
   chorismate → Prephenate  (cytoplasm)
   Genes: 1303024.3.1104_10.peg

9. L-arogenate:2-oxoglutarate aminotransferase (LARGNAT), EC 2.6.1.57
   L-Arogenate + Oxaloacetate ⇌ L-aspartate + Prephenate  (cytoplasm)
   Genes: 1303024.3.197_21.peg or 1303024.3.2167_17.peg or 1303024.3.259_17.peg or 1303024.3.2692_20.peg or 1303024.3.3405_21.peg or 1303024.3.3675_21.peg or 1303024.3.4432_21.peg or 1303024.3.890_21.peg or 1303024.3.915_21.peg

10. prephenate dehydratase (PPNDH), EC 4.2.1.51
   proton + Prephenate → Carbon dioxide + Water + keto-phenylpyruvate  (cytoplasm)
   Genes: 1303024.3.136_13.peg

11. Phenylalanine Transaminase (PHETA1), EC 2.6.1.1, 2.6.1.42, 2.6.1.5, 2.6.1.57, 2.6.1.58, 2.6.1.9
   2-Oxoglutarate + L-phenylalanine ⇌ L-glutamate + keto-phenylpyruvate  (cytoplasm)
   Genes: 1303024.3.197_21.peg or 1303024.3.2167_17.peg or 1303024.3.259_17.peg or 1303024.3.2692_20.peg or 1303024.3.3405_21.peg or 1303024.3.3675_21.peg or 1303024.3.4432_21.peg or 1303024.3.890_21.peg or 1303024.3.915_21.peg

12. 2-oxopent-4-enoate hydratase (OP4ENH), EC 4.2.1.80
   Water + 2-Oxopent-4-enoate → 4-Hydroxy-2-oxopentanoate  (cytoplasm)
   Genes: MASS_RS03210

13. 4-hydroxy-2-oxopentanoate aldolase (HOPNTAL), EC 4.1.3.39
   4-Hydroxy-2-oxopentanoate → Acetaldehyde + Pyruvate  (cytoplasm)
   Genes: MASS_RS03220